Unified Creole Potato Metabolic Model (oquinterol/GEMs-Phureja-Creole): Pyrimidine metabolism
Organism: an organism or community that the file does not name
59 reactions and 61 genes.
The model file names no subsystems; reactions are grouped by the subsystem or pathway that their identifiers have in BiGG, VMH, KEGG or MetaCyc, so a group may be only a fragment of its pathway.

1. UDP diphosphohydrolase (rxn00116_c0), EC 3.6.1.5, 3.6.1.6
   H2O + UDP <-> Phosphate + 2 H+ + UMP  (cytosol)
   Genes: g121982.t1 or g124956.t1 or g124957.t1 or APY1 [g188241.t1] or APY1 [g188242.t1] or g188424.t1 or APY1 [g28028.t1] or APY1 [g28034.t1] or APY1 [g29776.t1] or APY1 [g29778.t1] or APY1 [g29792.t1] or APY1 [g29797.t1] or g69800.t1 or g70274.t1 or g86395.t1

2. ATP:nucleoside-phosphate phosphotransferase (rxn00119_c0), EC 2.7.4.14, 2.7.4.22, 2.7.4.4
   ATP + H+ + UMP <-> ADP + UDP  (cytosol)
   Genes: g137779.t1 or g42509.t1 or g43825.t1 or g44342.t1 or g45389.t1

3. Uridine 5'-monophosphate phosphohydrolase (rxn00708_c0), EC 3.1.3.5
   H2O + UMP <-> Phosphate + Uridine  (cytosol)
   Genes: g100644.t1 or g158420.t1 or g175809.t1 or g175811.t1 or g176709.t1 or g176712.t1 or g47753.t1 or g98183.t1 or g98184.t1 or g99399.t1 or g99404.t1

4. Uridine ribohydrolase (rxn15118_c0), EC 3.2.2.3
   H2O + Uridine <-> Uracil + beta-D-Ribofuranose  (cytosol)
   Genes: URH1 [g121103.t1] or URH1 [g139081.t1] or URH1 [g173244.t1] or URH1 [g174099.t1] or g188418.t1 or g201435.t1 or g201436.t1 or g201437.t1 or URH1 [g20299.t1] or URH1 [g50327.t1] or URH1 [g69398.t1]

5. Orotidine-5'-phosphate carboxy-lyase (rxn00710_c0), EC 4.1.1.23
   H+ + Orotidylic acid <-> CO2 + UMP  (cytosol)
   Genes: PYR5 [g187307.t1]

6. UDP diphosphohydrolase (rxn00116_g0), EC 3.6.1.5, 3.6.1.6
   H2O + UDP <-> Phosphate + 2 H+ + UMP  (g0)
   Genes: g121982.t1 or g124956.t1 or g124957.t1 or APY1 [g188241.t1] or APY1 [g188242.t1] or g188424.t1 or APY1 [g28028.t1] or APY1 [g28034.t1] or APY1 [g29776.t1] or APY1 [g29778.t1] or APY1 [g29792.t1] or APY1 [g29797.t1] or g69800.t1 or g70274.t1 or g86395.t1

7. ATP:nucleoside-diphosphate phosphatransferase (rxn00117_c0), EC 2.7.4.6
   ATP + UDP <-> ADP + UTP  (cytosol)
   Genes: NDPK2 [g101217.t1] or g121344.t1 or g138591.t1 or NDPK1 [g155032.t1] or g189051.t1 or g189053.t1 or NDPK1 [g22001.t1] or NDPK2 [g46367.t1]

8. UTP diphosphohydrolase (rxn00120_c0), EC 3.6.1.15, 3.6.1.39, 3.6.1.5
   H2O + UTP <-> Phosphate + UDP + H+  (cytosol)
   Genes: g121982.t1 or g124956.t1 or g124957.t1 or APY1 [g188241.t1] or APY1 [g188242.t1] or g188424.t1 or APY1 [g28028.t1] or APY1 [g28034.t1] or APY1 [g29776.t1] or APY1 [g29778.t1] or APY1 [g29792.t1] or APY1 [g29797.t1] or g69800.t1 or g70274.t1 or g86395.t1

9. UTP:ammonia ligase(ADP-forming) (rxn00412_c0), EC 6.3.4.2
   H2O + ATP + L-Glutamine + UTP <-> ADP + Phosphate + L-Glutamate + CTP + 2 H+  (cytosol)
   Genes: g15825.t1 or g21048.t1 or g22954.t1

10. CTP diphosphohydrolase (rxn00408_c0), EC 3.6.1.15, 3.6.1.5
   H2O + CTP <-> Phosphate + H+ + CDP  (cytosol)
   Genes: g121982.t1 or g124956.t1 or g124957.t1 or APY1 [g188241.t1] or APY1 [g188242.t1] or g188424.t1 or APY1 [g28028.t1] or APY1 [g28034.t1] or APY1 [g29776.t1] or APY1 [g29778.t1] or APY1 [g29792.t1] or APY1 [g29797.t1] or g69800.t1 or g70274.t1 or g86395.t1

11. ATP:CMP phosphotransferase (rxn00364_c0), EC 2.7.4.14, 2.7.4.25
   ATP + CMP + H+ <-> ADP + CDP  (cytosol)
   Genes: g137779.t1 or g43825.t1 or g44342.t1 or g45389.t1

12. CDP diphosphohydrolase (rxn00366_c0), EC 3.6.1.5, 3.6.1.6
   H2O + CDP <-> Phosphate + CMP + 2 H+  (cytosol)
   Genes: g121982.t1 or g124956.t1 or g124957.t1 or APY1 [g188241.t1] or APY1 [g188242.t1] or g188424.t1 or APY1 [g28028.t1] or APY1 [g28034.t1] or APY1 [g29776.t1] or APY1 [g29778.t1] or APY1 [g29792.t1] or APY1 [g29797.t1] or g69800.t1 or g70274.t1 or g86395.t1

13. ATP:nucleoside-diphosphate phosphatransferase (rxn00409_c0), EC 2.7.4.6
   ATP + CDP <-> ADP + CTP  (cytosol)
   Genes: NDPK2 [g101217.t1] or g121344.t1 or g138591.t1 or NDPK1 [g155032.t1] or g189051.t1 or g189053.t1 or NDPK1 [g22001.t1] or NDPK2 [g46367.t1]

14. ATP:nucleoside-diphosphate phosphatransferase (rxn00117_d0), EC 2.7.4.6
   ATP + UDP <-> ADP + UTP  (d0)
   Genes: NDPK2 [g101217.t1] or g121344.t1 or g138591.t1 or NDPK1 [g155032.t1] or g189051.t1 or g189053.t1 or NDPK1 [g22001.t1] or NDPK2 [g46367.t1]

15. ATP:nucleoside-diphosphate phosphatransferase (rxn00117_m0), EC 2.7.4.6
   ATP + UDP <-> ADP + UTP  (m0)
   Genes: NDPK2 [g101217.t1] or g121344.t1 or g138591.t1 or NDPK1 [g155032.t1] or g189051.t1 or g189053.t1 or NDPK1 [g22001.t1] or NDPK2 [g46367.t1]

16. ATP:nucleoside-diphosphate phosphatransferase (rxn00117_n0), EC 2.7.4.6
   ATP + UDP <-> ADP + UTP  (n0)
   Genes: NDPK2 [g101217.t1] or g121344.t1 or g138591.t1 or NDPK1 [g155032.t1] or g189051.t1 or g189053.t1 or NDPK1 [g22001.t1] or NDPK2 [g46367.t1]

17. ATP:nucleoside-diphosphate phosphatransferase (rxn00117_x0), EC 2.7.4.6
   ATP + UDP <-> ADP + UTP  (compartment x0)
   Genes: NDPK2 [g101217.t1] or g121344.t1 or g138591.t1 or NDPK1 [g155032.t1] or g189051.t1 or g189053.t1 or NDPK1 [g22001.t1] or NDPK2 [g46367.t1]

18. UTP diphosphohydrolase (rxn00120_g0), EC 3.6.1.15, 3.6.1.39, 3.6.1.5
   H2O + UTP <-> Phosphate + UDP + H+  (g0)
   Genes: g121982.t1 or g124956.t1 or g124957.t1 or APY1 [g188241.t1] or APY1 [g188242.t1] or g188424.t1 or APY1 [g28028.t1] or APY1 [g28034.t1] or APY1 [g29776.t1] or APY1 [g29778.t1] or APY1 [g29792.t1] or APY1 [g29797.t1] or g69800.t1 or g70274.t1 or g86395.t1

19. Cytidine-5'-monophosphate phosphohydrolase (rxn00363_c0), EC 3.1.3.5, 3.1.3.91
   H2O + CMP <-> Phosphate + Cytidine  (cytosol)
   Genes: g100644.t1 or g158420.t1 or g175809.t1 or g175811.t1 or g176709.t1 or g176712.t1 or g47753.t1 or g98183.t1 or g98184.t1 or g99399.t1 or g99404.t1

20. CTP diphosphohydrolase (rxn00408_g0), EC 3.6.1.15, 3.6.1.5
   H2O + CTP <-> Phosphate + H+ + CDP  (g0)
   Genes: g121982.t1 or g124956.t1 or g124957.t1 or APY1 [g188241.t1] or APY1 [g188242.t1] or g188424.t1 or APY1 [g28028.t1] or APY1 [g28034.t1] or APY1 [g29776.t1] or APY1 [g29778.t1] or APY1 [g29792.t1] or APY1 [g29797.t1] or g69800.t1 or g70274.t1 or g86395.t1

21. CDP diphosphohydrolase (rxn00366_g0), EC 3.6.1.5, 3.6.1.6
   H2O + CDP <-> Phosphate + CMP + 2 H+  (g0)
   Genes: g121982.t1 or g124956.t1 or g124957.t1 or APY1 [g188241.t1] or APY1 [g188242.t1] or g188424.t1 or APY1 [g28028.t1] or APY1 [g28034.t1] or APY1 [g29776.t1] or APY1 [g29778.t1] or APY1 [g29792.t1] or APY1 [g29797.t1] or g69800.t1 or g70274.t1 or g86395.t1

22. ATP:nucleoside-diphosphate phosphatransferase (rxn00409_d0), EC 2.7.4.6
   ATP + CDP <-> ADP + CTP  (d0)
   Genes: NDPK2 [g101217.t1] or g121344.t1 or g138591.t1 or NDPK1 [g155032.t1] or g189051.t1 or g189053.t1 or NDPK1 [g22001.t1] or NDPK2 [g46367.t1]

23. ATP:nucleoside-diphosphate phosphatransferase (rxn00409_m0), EC 2.7.4.6
   ATP + CDP <-> ADP + CTP  (m0)
   Genes: NDPK2 [g101217.t1] or g121344.t1 or g138591.t1 or NDPK1 [g155032.t1] or g189051.t1 or g189053.t1 or NDPK1 [g22001.t1] or NDPK2 [g46367.t1]

24. ATP:nucleoside-diphosphate phosphatransferase (rxn00409_n0), EC 2.7.4.6
   ATP + CDP <-> ADP + CTP  (n0)
   Genes: NDPK2 [g101217.t1] or g121344.t1 or g138591.t1 or NDPK1 [g155032.t1] or g189051.t1 or g189053.t1 or NDPK1 [g22001.t1] or NDPK2 [g46367.t1]

25. ATP:nucleoside-diphosphate phosphatransferase (rxn00409_x0), EC 2.7.4.6
   ATP + CDP <-> ADP + CTP  (compartment x0)
   Genes: NDPK2 [g101217.t1] or g121344.t1 or g138591.t1 or NDPK1 [g155032.t1] or g189051.t1 or g189053.t1 or NDPK1 [g22001.t1] or NDPK2 [g46367.t1]

26. Carbon-dioxide:L-glutamine amido-ligase (ADP-forming, (rxn00414_d0), EC 6.3.5.5
   H2O + 2 ATP + L-Glutamine + H2CO3 <-> 2 ADP + Phosphate + L-Glutamate + 2 H+ + Carbamoylphosphate  (d0)
   Genes: CARB [g101624.t1] or CARA [g202743.t1] or CARA [g204184.t1] or CARA [g47022.t1]

27. Carbamoyl-phosphate:L-aspartate carbamoyltransferase (rxn01018_d0), EC 2.1.3.2
   L-Aspartate + Carbamoylphosphate <-> Phosphate + H+ + N-Carbamoyl-L-aspartate  (d0)

28. (S)-Dihydroorotate amidohydrolase (rxn01465_d0), EC 3.5.2.3
   H2O + S-Dihydroorotate <-> H+ + N-Carbamoyl-L-aspartate  (d0)
   Genes: g32055.t1

29. UMP:pyrophosphate phosphoribosyltransferase (rxn00711_d0), EC 2.4.2.9
   PPi + H+ + UMP <-> Uracil + PRPP  (d0)
   Genes: g100225.t1 or g100226.t1 or g117542.t1 or g118826.t1 or g138877.t1 or g99093.t1 or g99094.t1

30. 5,6-Dihydrouracil:NADP+ oxidoreductase (rxn00720_d0), EC 1.3.1.2
   NADP + Hydrouracil <-> NADPH + H+ + Uracil  (d0)
   Genes: g44701.t1

31. dCMP aminohydrolase (rxn01217_c0), EC 3.5.4.12
   H2O + H+ + dCMP <-> NH3 + dUMP  (cytosol)
   Genes: g46416.t1

32. dUTP nucleotidohydrolase (rxn01519_c0), EC 3.6.1.19, 3.6.1.23
   H2O + dUTP <-> PPi + 2 H+ + dUMP  (cytosol)
   Genes: g22872.t1 or g23170.t1 or g68818.t1

33. 5,10-Methylenetetrahydrofolate:dUMP C-methyltransferase (rxn01520_c0), EC 2.1.1.45
   5-10-Methylenetetrahydrofolate + dUMP <-> dTMP + Dihydrofolate  (cytosol)
   Genes: DHFR-TS [g24343.t1]

34. dTDP diphosphohydrolase (rxn01511_c0), EC 3.6.1.5, 3.6.1.6
   H2O + dTDP <-> Phosphate + 2 H+ + dTMP  (cytosol)
   Genes: g121982.t1 or g124956.t1 or g124957.t1 or APY1 [g188241.t1] or APY1 [g188242.t1] or g188424.t1 or APY1 [g28028.t1] or APY1 [g28034.t1] or APY1 [g29776.t1] or APY1 [g29778.t1] or APY1 [g29792.t1] or APY1 [g29797.t1] or g69800.t1 or g70274.t1 or g86395.t1

35. ATP:dTMP phosphotransferase (rxn01513_c0), EC 2.7.4.12, 2.7.4.13, 2.7.4.9
   ATP + H+ + dTMP <-> ADP + dTDP  (cytosol)
   Genes: g116586.t1 or g158243.t1

36. ATP:nucleoside-diphosphate phosphatransferase (rxn01512_c0), EC 2.7.4.6
   ATP + dTDP <-> ADP + TTP  (cytosol)
   Genes: NDPK2 [g101217.t1] or g121344.t1 or g138591.t1 or NDPK1 [g155032.t1] or g189051.t1 or g189053.t1 or NDPK1 [g22001.t1] or NDPK2 [g46367.t1]

37. dTTP nucleotidohydrolase (rxn01514_c0), EC 3.6.1.15, 3.6.1.39, 3.6.1.5
   H2O + TTP <-> Phosphate + H+ + dTDP  (cytosol)
   Genes: g121982.t1 or g124956.t1 or g124957.t1 or APY1 [g188241.t1] or APY1 [g188242.t1] or g188424.t1 or APY1 [g28028.t1] or APY1 [g28034.t1] or APY1 [g29776.t1] or APY1 [g29778.t1] or APY1 [g29792.t1] or APY1 [g29797.t1] or g69800.t1 or g70274.t1 or g86395.t1

38. Orotidine-5'-phosphate:pyrophosphate phosphoribosyltransferase (rxn01362_c0), EC 2.4.2.10
   PPi + H+ + Orotidylic acid <-> PRPP + Orotate  (cytosol)
   Genes: PYR5 [g187307.t1]

39. (S)-Dihydroorotate amidohydrolase (rxn01465_c0), EC 3.5.2.3
   H2O + S-Dihydroorotate <-> H+ + N-Carbamoyl-L-aspartate  (cytosol)
   Genes: g32055.t1

40. ATP:nucleoside-diphosphate phosphatransferase (rxn01512_d0), EC 2.7.4.6
   ATP + dTDP <-> ADP + TTP  (d0)
   Genes: NDPK2 [g101217.t1] or g121344.t1 or g138591.t1 or NDPK1 [g155032.t1] or g189051.t1 or g189053.t1 or NDPK1 [g22001.t1] or NDPK2 [g46367.t1]

41. ATP:nucleoside-diphosphate phosphatransferase (rxn01512_n0), EC 2.7.4.6
   ATP + dTDP <-> ADP + TTP  (n0)
   Genes: NDPK2 [g101217.t1] or g121344.t1 or g138591.t1 or NDPK1 [g155032.t1] or g189051.t1 or g189053.t1 or NDPK1 [g22001.t1] or NDPK2 [g46367.t1]

42. ATP:nucleoside-diphosphate phosphatransferase (rxn01512_x0), EC 2.7.4.6
   ATP + dTDP <-> ADP + TTP  (compartment x0)
   Genes: NDPK2 [g101217.t1] or g121344.t1 or g138591.t1 or NDPK1 [g155032.t1] or g189051.t1 or g189053.t1 or NDPK1 [g22001.t1] or NDPK2 [g46367.t1]

43. ATP:dTMP phosphotransferase (rxn01513_m0), EC 2.7.4.12, 2.7.4.13, 2.7.4.9
   ATP + H+ + dTMP <-> ADP + dTDP  (m0)
   Genes: g116586.t1 or g158243.t1

44. ATP:nucleoside-diphosphate phosphatransferase (rxn01512_m0), EC 2.7.4.6
   ATP + dTDP <-> ADP + TTP  (m0)
   Genes: NDPK2 [g101217.t1] or g121344.t1 or g138591.t1 or NDPK1 [g155032.t1] or g189051.t1 or g189053.t1 or NDPK1 [g22001.t1] or NDPK2 [g46367.t1]

45. dTTP nucleotidohydrolase (rxn01514_g0), EC 3.6.1.15, 3.6.1.39, 3.6.1.5
   H2O + TTP <-> Phosphate + H+ + dTDP  (g0)
   Genes: g121982.t1 or g124956.t1 or g124957.t1 or APY1 [g188241.t1] or APY1 [g188242.t1] or g188424.t1 or APY1 [g28028.t1] or APY1 [g28034.t1] or APY1 [g29776.t1] or APY1 [g29778.t1] or APY1 [g29792.t1] or APY1 [g29797.t1] or g69800.t1 or g70274.t1 or g86395.t1

46. dTDP diphosphohydrolase (rxn01511_g0), EC 3.6.1.5, 3.6.1.6
   H2O + dTDP <-> Phosphate + 2 H+ + dTMP  (g0)
   Genes: g121982.t1 or g124956.t1 or g124957.t1 or APY1 [g188241.t1] or APY1 [g188242.t1] or g188424.t1 or APY1 [g28028.t1] or APY1 [g28034.t1] or APY1 [g29776.t1] or APY1 [g29778.t1] or APY1 [g29792.t1] or APY1 [g29797.t1] or g69800.t1 or g70274.t1 or g86395.t1

47. 5,6-Dihydrouracil amidohydrolase (rxn01626_c0), EC 3.5.2.2
   H2O + Hydrouracil <-> H+ + 3-Ureidopropanoate  (cytosol)
   Genes: g186271.t1 or g186273.t1 or g186595.t1

48. N-Carbamoyl-beta-alanine amidohydrolase (rxn00654_c0), EC 3.5.1.6
   H2O + 2 H+ + 3-Ureidopropanoate <-> CO2 + NH3 + beta-Alanine  (cytosol)
   Genes: BETA-UP [g169577.t1]

49. 5,6-Dihydrouracil amidohydrolase (rxn01626_r0), EC 3.5.2.2
   H2O + Hydrouracil <-> H+ + 3-Ureidopropanoate  (r0)
   Genes: g186271.t1 or g186273.t1 or g186595.t1

50. ATP:nucleoside-diphosphate phosphatransferase (rxn01673_c0), EC 2.7.4.6
   ATP + dCDP <-> ADP + dCTP  (cytosol)
   Genes: NDPK2 [g101217.t1] or g121344.t1 or g138591.t1 or NDPK1 [g155032.t1] or g189051.t1 or g189053.t1 or NDPK1 [g22001.t1] or NDPK2 [g46367.t1]

51. ATP:nucleoside-diphosphate phosphatransferase (rxn01673_d0), EC 2.7.4.6
   ATP + dCDP <-> ADP + dCTP  (d0)
   Genes: NDPK2 [g101217.t1] or g121344.t1 or g138591.t1 or NDPK1 [g155032.t1] or g189051.t1 or g189053.t1 or NDPK1 [g22001.t1] or NDPK2 [g46367.t1]

52. ATP:nucleoside-diphosphate phosphatransferase (rxn01673_m0), EC 2.7.4.6
   ATP + dCDP <-> ADP + dCTP  (m0)
   Genes: NDPK2 [g101217.t1] or g121344.t1 or g138591.t1 or NDPK1 [g155032.t1] or g189051.t1 or g189053.t1 or NDPK1 [g22001.t1] or NDPK2 [g46367.t1]

53. ATP:nucleoside-diphosphate phosphatransferase (rxn01673_n0), EC 2.7.4.6
   ATP + dCDP <-> ADP + dCTP  (n0)
   Genes: NDPK2 [g101217.t1] or g121344.t1 or g138591.t1 or NDPK1 [g155032.t1] or g189051.t1 or g189053.t1 or NDPK1 [g22001.t1] or NDPK2 [g46367.t1]

54. ATP:nucleoside-diphosphate phosphatransferase (rxn01673_x0), EC 2.7.4.6
   ATP + dCDP <-> ADP + dCTP  (compartment x0)
   Genes: NDPK2 [g101217.t1] or g121344.t1 or g138591.t1 or NDPK1 [g155032.t1] or g189051.t1 or g189053.t1 or NDPK1 [g22001.t1] or NDPK2 [g46367.t1]

55. ATP:nucleoside-diphosphate phosphatransferase (rxn01678_c0), EC 2.7.4.6
   ATP + dUDP <-> ADP + dUTP  (cytosol)
   Genes: NDPK2 [g101217.t1] or g121344.t1 or g138591.t1 or NDPK1 [g155032.t1] or g189051.t1 or g189053.t1 or NDPK1 [g22001.t1] or NDPK2 [g46367.t1]

56. ATP:nucleoside-diphosphate phosphatransferase (rxn01678_d0), EC 2.7.4.6
   ATP + dUDP <-> ADP + dUTP  (d0)
   Genes: NDPK2 [g101217.t1] or g121344.t1 or g138591.t1 or NDPK1 [g155032.t1] or g189051.t1 or g189053.t1 or NDPK1 [g22001.t1] or NDPK2 [g46367.t1]

57. ATP:nucleoside-diphosphate phosphatransferase (rxn01678_m0), EC 2.7.4.6
   ATP + dUDP <-> ADP + dUTP  (m0)
   Genes: NDPK2 [g101217.t1] or g121344.t1 or g138591.t1 or NDPK1 [g155032.t1] or g189051.t1 or g189053.t1 or NDPK1 [g22001.t1] or NDPK2 [g46367.t1]

58. ATP:nucleoside-diphosphate phosphatransferase (rxn01678_n0), EC 2.7.4.6
   ATP + dUDP <-> ADP + dUTP  (n0)
   Genes: NDPK2 [g101217.t1] or g121344.t1 or g138591.t1 or NDPK1 [g155032.t1] or g189051.t1 or g189053.t1 or NDPK1 [g22001.t1] or NDPK2 [g46367.t1]

59. ATP:nucleoside-diphosphate phosphatransferase (rxn01678_x0), EC 2.7.4.6
   ATP + dUDP <-> ADP + dUTP  (compartment x0)
   Genes: NDPK2 [g101217.t1] or g121344.t1 or g138591.t1 or NDPK1 [g155032.t1] or g189051.t1 or g189053.t1 or NDPK1 [g22001.t1] or NDPK2 [g46367.t1]

Genes: g121982.t1, g124956.t1, g124957.t1, APY1, g188424.t1, g69800.t1, g70274.t1, g86395.t1, NDPK2, g121344.t1, g138591.t1, NDPK1, g189051.t1, g189053.t1, g137779.t1, g42509.t1, g43825.t1, g44342.t1, g45389.t1, g100644.t1, g158420.t1, g175809.t1, g175811.t1, g176709.t1, g176712.t1, g47753.t1, g98183.t1, g98184.t1, g99399.t1, g99404.t1, g15825.t1, g21048.t1, g22954.t1, CARB, CARA, BETA-UP, PYR5, g100225.t1, g100226.t1, g117542.t1, g118826.t1, g138877.t1, g99093.t1, g99094.t1, g44701.t1, g46416.t1, g32055.t1, g116586.t1, g158243.t1, g22872.t1, g23170.t1, g68818.t1, DHFR-TS, g186271.t1, g186273.t1, g186595.t1, URH1, g188418.t1, g201435.t1, g201436.t1, g201437.t1